Cardiolipin Biosynthesis CL(18:1(9Z)/18:1(9Z)/18:1(9Z)/18:0) (SMP0292076)

Organism: Mus musculus
Category: Metabolite Pathway / Metabolic

Summary
Cardiolipin (CL) is an important component of the inner mitochondrial membrane where it constitutes about 20% of the total lipid composition. It is essential for the optimal function of numerous enzymes that are involved in mitochondrial energy metabolism (Wikipedia). Cardiolipin biosynthesis occurs mainly in the mitochondria, but there also exists an alternative synthesis route for CDP-diacylglycerol that takes place in the endoplasmic reticulum. This second route may supplement this pathway. All membrane-localized enzymes are coloured dark green in the image. First, dihydroxyacetone phosphate (or glycerone phosphate) from glycolysis is used by the cytosolic enzyme glycerol-3-phosphate dehydrogenase [NAD(+)] to synthesize sn-glycerol 3-phosphate. Second, the mitochondrial outer membrane enzyme glycerol-3-phosphate acyltransferase esterifies an acyl-group to the sn-1 position of sn-glycerol 3-phosphate to form 1-acyl-sn-glycerol 3-phosphate (lysophosphatidic acid or LPA). Third, the enzyme 1-acyl-sn-glycerol-3-phosphate acyltransferase converts LPA into phosphatidic acid (PA or 1,2-diacyl-sn-glycerol 3-phosphate) by esterifying an acyl-group to the sn-2 position of the glycerol backbone. PA is then transferred to the inner mitochondrial membrane to continue cardiolipin synthesis. Fourth, magnesium-dependent phosphatidate cytidylyltransferase catalyzes the conversion of PA into CDP-diacylglycerol. Fifth, CDP-diacylglycerol--glycerol-3-phosphate 3-phosphatidyltransferase synthesizes phosphatidylglycerophosphate (PGP). Sixth, phosphatidylglycerophosphatase and protein-tyrosine phosphatase dephosphorylates PGP to form phosphatidylglycerol (PG). Last, cardiolipin synthase catalyzes the synthesis of cardiolipin by transferring a phosphatidyl group from a second CDP-diacylglycerol to PG. It requires a divalent metal cation cofactor.

References
PMID 3027100, PMID 3755721, PMID 3015943, PMID 1721057, PMID 16682971, PMID 16141072